One subsystem of . (ModelSEED/MicrobiomeNotebooks), a genome-scale metabolic model of Collinsella stercoris DSM 13279: 43 reactions and 32 genes.
The model file names no subsystems; reactions are grouped by the subsystem or pathway that their identifiers have in BiGG, VMH, KEGG or MetaCyc, so a group may be only a fragment of its pathway.

- ATP + CMP + H+ ⇌ ADP + CDP in the cytosol. ATP:CMP phosphotransferase (EC 2.7.4.14, 2.7.4.25), encoded by NCAOKI_04655 or NCAOKI_08755.
- CDP + trdrd → H2O + dCDP + trdox in the cytosol. 2'-Deoxycytidine diphosphate:oxidized-thioredoxin 2'-oxidoreductase (EC 1.17.4.1), encoded by NCAOKI_02380 and NCAOKI_02385.
- ATP + dCDP ⇌ ADP + dCTP in the cytosol. ATP:dCDP phosphotransferase (EC 2.7.4.6), encoded by NCAOKI_07320.
- ATP + H+ + dCMP ⇌ ADP + dCDP in the cytosol. ATP:dCMP phosphotransferase (EC 2.7.4.14, 2.7.4.25), encoded by NCAOKI_04655 or NCAOKI_08755.
- NADPH + H+ + trdox ⇌ NADP + trdrd in the cytosol. NADPH:oxidized-thioredoxin oxidoreductase (EC 1.6.4.5, 1.8.1.9), encoded by NCAOKI_08660.
- CTP + trdrd → H2O + dCTP + trdox in the cytosol. 2'-Deoxyuridine 5'-triphosphate:oxydized-thioredoxin 2'-oxidoreductase (EC 1.17.4.2), encoded by NCAOKI_00500.
- UTP + trdrd → H2O + dUTP + trdox in the cytosol. 2'-Deoxyuridine 5'-triphosphate:oxydized-thioredoxin 2'-oxidoreductase (EC 1.17.4.2), encoded by NCAOKI_00500.
- ATP + dUDP ⇌ ADP + dUTP in the cytosol. ATP:dUDP phosphotransferase (EC 2.7.4.6), encoded by NCAOKI_07320.
- H2O + dUTP → PPi + 2 H+ + dUMP in the cytosol. dUTP nucleotidohydrolase (EC 3.6.1.19, 3.6.1.23), encoded by NCAOKI_03410 or NCAOKI_08645.
- ATP + H+ + dUMP ⇌ ADP + dUDP in the cytosol. ATP:dUMP phosphotransferase (EC 2.7.4.4, 2.7.4.9), encoded by NCAOKI_05615.
- H2O + dUMP → Phosphate + Deoxyuridine in the cytosol. 2'-Deoxyuridine 5'-monophosphate phosphohydrolase (EC 3.1.3.5), encoded by NCAOKI_02710.
- Phosphate + Deoxyuridine ⇌ Uracil + deoxyribose-1-phosphate in the cytosol. deoxyuridine:orthophosphate 2-deoxy-D-ribosyltransferase (EC 2.4.2.1, 2.4.2.23, 2.4.2.3), encoded by NCAOKI_05105 or NCAOKI_05675 or NCAOKI_05075.
- Uracil + ribose-5-phosphate → H2O + Pseudouridine 5'-phosphate in the cytosol. uracil hydro-lyase (adding D-ribose 5-phosphate;pseudouridine-5'-phosphate-forming) (EC 3.2.-.-, 4.2.1.70), encoded by NCAOKI_06900.
- Uracil + PRPP → PPi + H+ + UMP in the cytosol. UMP:diphosphate phospho-alpha-D-ribosyltransferase (EC 2.4.2.9), encoded by NCAOKI_03050 and NCAOKI_09820.
- H2O + UMP → Phosphate + Uridine in the cytosol. Uridine 5'-monophosphate phosphohydrolase (EC 3.1.3.5), encoded by NCAOKI_02710.
- Phosphate + Uridine ⇌ Uracil + Ribose 1-phosphate in the cytosol. Uridine:phosphate alpha-D-ribosyltransferase (EC 2.4.2.2, 2.4.2.3), encoded by NCAOKI_05075.
- Phosphate + Cytidine ⇌ Cytosine + Ribose 1-phosphate in the cytosol. Cytidine:orthophosphate alpha-D-ribosyltransferase (EC 2.4.2.2), encoded by NCAOKI_05075.
- ATP + H+ + UMP ⇌ ADP + UDP in the cytosol. ATP:UMP phosphotransferase (EC 2.7.4.14, 2.7.4.22, 2.7.4.4), encoded by NCAOKI_08845.
- Phosphate + Thymidine ⇌ Thymine + deoxyribose-1-phosphate in the cytosol. thymidine:phosphate deoxy-alpha-D-ribosyltransferase (EC 2.4.2.2, 2.4.2.4), encoded by NCAOKI_05075 or NCAOKI_05075.
- 5-10-Methylenetetrahydrofolate + dUMP → dTMP + Dihydrofolate in the cytosol. 5,10-Methylenetetrahydrofolate:dUMP C-methyltransferase (EC 2.1.1.45), encoded by NCAOKI_08925.
- H2O + dTMP → Phosphate + Thymidine in the cytosol. Thymidylate 5'-phosphohydrolase (EC 3.1.3.35, 3.1.3.5), encoded by NCAOKI_02710.
- ATP + H+ + dTMP ⇌ ADP + dTDP in the cytosol. ATP:dTMP phosphotransferase (EC 2.7.4.12, 2.7.4.13, 2.7.4.9), encoded by NCAOKI_05615.
- ATP + dTDP ⇌ ADP + TTP in the cytosol. ATP:dTDP phosphotransferase (EC 2.7.4.6), encoded by NCAOKI_07320.
- UDP + trdrd → H2O + dUDP + trdox in the cytosol. 2'-Deoxyuridine 5'-diphosphate:oxidized-thioredoxin 2'-oxidoreductase (EC 1.17.4.1), encoded by NCAOKI_02380 and NCAOKI_02385.
- ATP + CDP ⇌ ADP + CTP in the cytosol. ATP:CDP phosphotransferase (EC 2.7.4.6), encoded by NCAOKI_07320.
- H2O + CTP → PPi + CMP + 2 H+ in the cytosol. CTP diphosphohydrolase (diphosphate-forming) (EC 3.6.1.-, 3.6.1.65, 3.6.1.8), encoded by NCAOKI_02725.
- ATP + 2'-Deoxy-5-hydroxymethylcytidine-5'-diphosphate → ADP + 2'-Deoxy-5-hydroxymethylcytidine-5'-triphosphate in the cytosol. ATP:2'-deoxy-5-hydroxymethylcytidine-5'-diphosphate phosphotransferase (EC 2.7.4.6), encoded by NCAOKI_07320.
- H2O + dCMP → Phosphate + Deoxycytidine in the cytosol. 2'-Deoxycytidine 5'-monophosphate phosphohydrolase (EC 3.1.3.-, 3.1.3.5), encoded by NCAOKI_02710.
- H2O + H+ + Deoxycytidine → NH3 + Deoxyuridine in the cytosol. Deoxycytidine aminohydrolase (EC 3.5.4.14, 3.5.4.5), encoded by NCAOKI_05080 or NCAOKI_09575.
- H2O + H+ + dCMP → NH3 + dUMP in the cytosol. dCMP aminohydrolase (EC 3.5.4.12), encoded by NCAOKI_09575.
- H2O + S-Dihydroorotate ⇌ H+ + N-Carbamoyl-L-aspartate in the cytosol. (S)-Dihydroorotate amidohydrolase (EC 3.5.2.3), encoded by NCAOKI_09810.
- H2O + CMP → Phosphate + Cytidine in the cytosol. Cytidine-5'-monophosphate phosphohydrolase (EC 3.1.3.5, 3.1.3.91), encoded by NCAOKI_02710.
- H2O + H+ + Cytidine → NH3 + Uridine in the cytosol. Cytidine aminohydrolase (EC 3.5.4.5), encoded by NCAOKI_05080 or NCAOKI_09575.
- H2O + UppppU → UTP + H+ + UMP in the cytosol. P1,P4-bis(5'-uridyl)-tetraphosphate uridylohydrolase (EC 3.6.1.17), encoded by NCAOKI_07245.
- H2O + UTP → PPi + 2 H+ + UMP in the cytosol. Uridine triphosphate pyrophosphohydrolase (EC 3.6.1.19, 3.6.1.8), encoded by NCAOKI_02725.
- H2O + ATP + L-Glutamine + UTP → ADP + Phosphate + L-Glutamate + CTP + 2 H+ in the cytosol. UTP:L-glutamine amido-ligase (ADP-forming) (EC 6.3.4.2), encoded by NCAOKI_10555.
- ATP + NH3 + UTP → ADP + Phosphate + CTP + 2 H+ in the cytosol. UTP:ammonia ligase(ADP-forming) (EC 6.3.4.2), encoded by NCAOKI_10555.
- ATP + UDP ⇌ ADP + UTP in the cytosol. ATP:UDP phosphotransferase (EC 2.7.4.6), encoded by NCAOKI_07320.
- H2O + 2 ATP + L-Glutamine + H2CO3 → 2 ADP + Phosphate + L-Glutamate + 2 H+ + Carbamoylphosphate in the cytosol. hydrogen-carbonate:L-glutamine amido-ligase (ADP-forming, carbamate-phosphorylating) (EC 6.3.5.5), encoded by NCAOKI_03165 and NCAOKI_03170.
- L-Aspartate + Carbamoylphosphate → Phosphate + H+ + N-Carbamoyl-L-aspartate in the cytosol. Carbamoyl-phosphate:L-aspartate carbamoyltransferase (EC 2.1.3.2), encoded by NCAOKI_09815.
- NAD + S-Dihydroorotate ⇌ NADH + H+ + Orotate in the cytosol. (S)-dihydroorotate:NAD+ oxidoreductase (EC 1.3.1.14, 1.3.3.2), encoded by NCAOKI_09805 or NCAOKI_09800.
- PRPP + Orotate → PPi + H+ + Orotidylic acid in the cytosol. Orotidine-5'-phosphate:diphosphate phospho-alpha-D-ribosyl-transferase (EC 2.4.2.10), encoded by NCAOKI_02545.
- H+ + Orotidylic acid → CO2 + UMP in the cytosol. orotidine-5'-phosphate carboxy-lyase (UMP-forming) (EC 4.1.1.23), encoded by NCAOKI_09795.

Genes: NCAOKI_04655, NCAOKI_08755, NCAOKI_07320, NCAOKI_02710, NCAOKI_00500, NCAOKI_09795, NCAOKI_09575, NCAOKI_02545, NCAOKI_09810, NCAOKI_02725, NCAOKI_05075, NCAOKI_06900, NCAOKI_03050, NCAOKI_09820, NCAOKI_10555, NCAOKI_09815, NCAOKI_07245, NCAOKI_03165, NCAOKI_03170, NCAOKI_09805, NCAOKI_09800, NCAOKI_05615, NCAOKI_05080, NCAOKI_02380, NCAOKI_02385, NCAOKI_08845, NCAOKI_05105, NCAOKI_05675, NCAOKI_03410, NCAOKI_08645, NCAOKI_08660, NCAOKI_08925

Subsystem: Pyrimidine metabolism